ubiquinol-9 biosynthesis (eukaryotic) in an organism or community that the file does not name
Subsystem of iCV785 (rpazuki/Organisms-Of-Interest), a genome-scale metabolic model of an organism or community that the file does not name. It holds 8 reactions and 1 gene.

1. 2.5.1.39-RXN
   4-Hydroxybenzoate + all-trans-nonaprenyl diphosphate → nonaprenyl-4-hydroxybenzoate + diphosphate  (cytosol)

2. RXN-9278
   nonaprenyl-4-hydroxybenzoate + oxygen + 2 H+ → 3-nonaprenyl-4,5-dihydroxybenzoate + H2O  (cytosol)

3. RXN-9281, EC 2.1.1.114
   3-nonaprenyl-4,5-dihydroxybenzoate + S-adenosyl-L-methionine → S-adenosyl-L-homocysteine + 3-nonaprenyl-4-hydroxy-5-methoxybenzoate + H+  (cytosol)
   Genes: Rhimi1_1_291549

4. RXN-9284
   3-nonaprenyl-4-hydroxy-5-methoxybenzoate + H+ → CO2 + 2-nonaprenyl-6-methoxyphenol  (cytosol)

5. RXN-9241, EC 1.14.3.-
   2-nonaprenyl-6-methoxyphenol + oxygen + 4 H+ → 2-nonaprenyl-6-methoxy-1,4-benzoquinol + H2O  (cytosol)

6. RXN-9242, EC 2.1.1.-
   2-nonaprenyl-6-methoxy-1,4-benzoquinol + S-adenosyl-L-methionine → S-adenosyl-L-homocysteine + 2-nonaprenyl-3-methyl-6-methoxy-1,4-benzoquinol + H+  (cytosol)

7. RXN-9243
   2-nonaprenyl-3-methyl-6-methoxy-1,4-benzoquinol + oxygen + H+ → 3-demethylubiquinol-9 + H2O  (cytosol)

8. 2.1.1.64-RXN
   3-demethylubiquinol-9 + S-adenosyl-L-methionine → S-adenosyl-L-homocysteine + ubiquinol-9 + 2 H+  (cytosol)